# Cardiolipin Biosynthesis CL(20:4(5Z,8Z,11Z,14Z)/18:0/22:6(4Z,7Z,10Z,13Z,16Z,19Z)/22:6(4Z,7Z,10Z,13Z,16Z,19Z)) (SMP0095106, PW096127)

Organism: Rattus norvegicus
Category: Metabolic

## Steps
1. NADH + Dihydroxyacetone phosphate + Hydrogen Ion => NAD + Glycerol 3-phosphate; enzyme: Glycerol-3-phosphate dehydrogenase [NAD(+)], cytoplasmic (Gpd1l)
2. Arachidonyl-CoA + Glycerol 3-phosphate => Coenzyme A + LPA(20:4(5Z,8Z,11Z,14Z)/0:0); enzyme: Glycerol-3-phosphate acyltransferase 2, mitochondrial (Gpat2)
3. Stearoyl-CoA + LPA(20:4(5Z,8Z,11Z,14Z)/0:0) => Coenzyme A + PA(20:4(5Z,8Z,11Z,14Z)/18:0); enzyme: 1-acylglycerol-3-phosphate O-acyltransferase 1
4. Transport: PA(20:4(5Z,8Z,11Z,14Z)/18:0) [Mitochondrial Outer Membrane] => PA(20:4(5Z,8Z,11Z,14Z)/18:0) [Mitochondrial Inner Membrane]
5. Cytidine triphosphate + PA(20:4(5Z,8Z,11Z,14Z)/18:0) => CDP-DG(20:4(5Z,8Z,11Z,14Z)/18:0) + Pyrophosphate; enzyme: Phosphatidate cytidylyltransferase (Cds2); EC 2.7.7.41
6. CDP-DG(20:4(5Z,8Z,11Z,14Z)/18:0) + Glycerol 3-phosphate => Cytidine monophosphate + PGP(20:4(5Z,8Z,11Z,14Z)/18:0); enzyme: CDP-diacylglycerol--glycerol-3-phosphate 3-phosphatidyltransferase (Pgs1); EC 2.7.8.5
7. Water + PGP(20:4(5Z,8Z,11Z,14Z)/18:0) => PG(20:4(5Z,8Z,11Z,14Z)/18:0) + Phosphate; enzyme: Phosphatidylglycerophosphatase and protein-tyrosine phosphatase 1 (Ptpmt1)
8. PG(20:4(5Z,8Z,11Z,14Z)/18:0) + CDP-DG(22:6(4Z,7Z,10Z,13Z,16Z,19Z)/22:6(4Z,7Z,10Z,13Z,16Z,19Z)) => Cytidine monophosphate + CL(20:4(5Z,8Z,11Z,14Z)/18:0/22:6(4Z,7Z,10Z,13Z,16Z,19Z)/22:6(4Z,7Z,10Z,13Z,16Z,19Z)); enzyme: Cardiolipin synthase (CMP-forming) (Crls1)

## Linked pathways
Glycolysis via Dihydroxyacetone phosphate

## Proteins
Phosphatidate cytidylyltransferase (Cds2, G3V8W2); Phosphatidylglycerophosphatase and protein-tyrosine phosphatase 1 (Ptpmt1, G3V7B6); CDP-diacylglycerol--glycerol-3-phosphate 3-phosphatidyltransferase (Pgs1, D4A5W8); Cardiolipin synthase (CMP-forming) (Crls1, Q5U2V5); Glycerol-3-phosphate dehydrogenase [NAD(+)] (Gpd1l, D3ZAP9); Glycerol-3-phosphate acyltransferase 2, mitochondrial (Gpat2, D3ZI76); 1-acylglycerol-3-phosphate O-acyltransferase 1

## Metabolites
Arachidonyl-CoA; CDP-DG(20:4(5Z,8Z,11Z,14Z)/18:0); CDP-DG(22:6(4Z,7Z,10Z,13Z,16Z,19Z)/22:6(4Z,7Z,10Z,13Z,16Z,19Z)); CL(20:4(5Z,8Z,11Z,14Z)/18:0/22:6(4Z,7Z,10Z,13Z,16Z,19Z)/22:6(4Z,7Z,10Z,13Z,16Z,19Z)); Coenzyme A; Cytidine monophosphate; Cytidine triphosphate; Dihydroxyacetone phosphate; Glycerol 3-phosphate; Hydrogen Ion; LPA(20:4(5Z,8Z,11Z,14Z)/0:0); NAD; NADH; PA(20:4(5Z,8Z,11Z,14Z)/18:0); PG(20:4(5Z,8Z,11Z,14Z)/18:0); PGP(20:4(5Z,8Z,11Z,14Z)/18:0); Phosphate; Pyrophosphate; Stearoyl-CoA; Water

## Description
Cardiolipin (CL) is an important component of the inner mitochondrial membrane where it constitutes about 20% of the total lipid composition. It is essential for the optimal function of numerous enzymes that are involved in mitochondrial energy metabolism (Wikipedia). Cardiolipin biosynthesis occurs mainly in the mitochondria, but there also exists an alternative synthesis route for CDP-diacylglycerol that takes place in the endoplasmic reticulum. This second route may supplement this pathway. All membrane-localized enzymes are coloured dark green in the image. First, dihydroxyacetone phosphate (or glycerone phosphate) from glycolysis is used by the cytosolic enzyme glycerol-3-phosphate dehydrogenase [NAD(+)] to synthesize sn-glycerol 3-phosphate. Second, the mitochondrial outer membrane enzyme glycerol-3-phosphate acyltransferase esterifies an acyl-group to the sn-1 position of sn-glycerol 3-phosphate to form 1-acyl-sn-glycerol 3-phosphate (lysophosphatidic acid or LPA). Third, the enzyme 1-acyl-sn-glycerol-3-phosphate acyltransferase converts LPA into phosphatidic acid (PA or 1,2-diacyl-sn-glycerol 3-phosphate) by esterifying an acyl-group to the sn-2 position of the glycerol backbone. PA is then transferred to the inner mitochondrial membrane to continue cardiolipin synthesis. Fourth, magnesium-dependent phosphatidate cytidylyltransferase catalyzes the conversion of PA into CDP-diacylglycerol. Fifth, CDP-diacylglycerol--glycerol-3-phosphate 3-phosphatidyltransferase synthesizes phosphatidylglycerophosphate (PGP). Sixth, phosphatidylglycerophosphatase and protein-tyrosine phosphatase dephosphorylates PGP to form phosphatidylglycerol (PG). Last, cardiolipin synthase catalyzes the synthesis of cardiolipin by transferring a phosphatidyl group from a second CDP-diacylglycerol to PG. It requires a divalent metal cation cofactor.